Bdivergens1802A (maureencarey/paradigm): Nucleotide Salvage Pathway
Organism: an organism or community that the file does not name
59 reactions and 27 genes.
The model file names no subsystems; reactions are grouped by the subsystem or pathway that their identifiers have in BiGG, VMH, KEGG or MetaCyc, so a group may be only a fragment of its pathway.

reaction | equation | compartment | EC | gene rule | PMID
Nucleoside-diphosphate kinase (ATP:CDP) | ATP + CDP -> ADP + CTP | cytosol | 2.7.4.6 | Bdiv_020750-t42_1-p1 or Bdiv_024130-t42_1-p1 or Bdiv_038180c-t42_1-p1 | -
Ribonucleoside triphosphate reductase  CTP | CTP + Reduced thioredoxin -> DCTP + H2O + Oxidized thioredoxin | cytosol | 1.17.4.2 | Bdiv_009640c-t42_1-p1 or Bdiv_016220-t42_1-p1 | -
5'-nucleotidase (AMP) | AMP + H2O -> Adenosine + Phosphate | cytosol | 3.1.3.5 | Bdiv_016860c-t42_1-p1 | -
Adenosine kinase | Adenosine + ATP -> ADP + AMP + H+ | cytosol | 2.7.1.20, 2.7.1.74 | Bdiv_020750-t42_1-p1 or Bdiv_024130-t42_1-p1 | -
Adenosine deaminase | Adenosine + H2O + H+ -> Inosine + Ammonium | cytosol | 3.5.4.4 | Bdiv_003160-t42_1-p1 | -
Ribonucleoside-diphosphate reductase (ADP) (glutaredoxin) | ADP + Glutaredoxin (reduced) -> DADP + Glutaredoxin (oxidized) + H2O | cytosol | - | Bdiv_009120-t42_1-p1 | -
Nucleoside-diphosphate kinase (ATP:dADP) | ATP + DADP -> ADP + DATP | cytosol | 2.7.4.6 | Bdiv_020750-t42_1-p1 or Bdiv_024130-t42_1-p1 or Bdiv_038180c-t42_1-p1 | -
Ribonucleoside-diphosphate reductase (GDP) (glutaredoxin) | GDP + Glutaredoxin (reduced) -> DGDP + Glutaredoxin (oxidized) + H2O | cytosol | - | Bdiv_009120-t42_1-p1 | -
Nucleoside-diphosphate kinase (ATP:dGDP) | ATP + DGDP -> ADP + DGTP | cytosol | 2.7.4.6 | Bdiv_020750-t42_1-p1 or Bdiv_024130-t42_1-p1 or Bdiv_038180c-t42_1-p1 | -
Nucleoside triphosphate pyrophosphorylase (dgtp) | DGTP + H2O -> DGMP + H+ + Diphosphate | cytosol | 3.6.1.9, 3.6.1.-, 3.6.1.19 | Bdiv_040070-t42_1-p1 | -
5'-nucleotidase (dGMP) | DGMP + H2O -> Deoxyguanosine + Phosphate | cytosol | 3.1.3.89, 3.1.3.5 | Bdiv_016860c-t42_1-p1 | -
Deoxyguanylate kinase (dGMP:ATP) | ATP + DGMP -> ADP + DGDP | cytosol | 2.7.4.13, 2.7.4.12, 2.7.4.8 | Bdiv_004100c-t42_1-p1 | -
Ribonucleoside-diphosphate reductase (CDP) | CDP + Reduced thioredoxin -> DCDP + H2O + Oxidized thioredoxin | cytosol | 1.17.4.1 | (Bdiv_009640c-t42_1-p1 and Bdiv_020310-t42_1-p1 and Bdiv_023390c-t42_1-p1) or (Bdiv_016220-t42_1-p1 and Bdiv_020310-t42_1-p1 and Bdiv_023390c-t42_1-p1) or (Bdiv_020310-t42_1-p1 and Bdiv_023390c-t42_1-p1) or Bdiv_020310-t42_1-p1 or Bdiv_021830-t42_1-p1 | -
Nucleoside-diphosphate kinase (ATP:dCDP) | ATP + DCDP -> ADP + DCTP | cytosol | 2.7.4.6 | Bdiv_020750-t42_1-p1 or Bdiv_024130-t42_1-p1 or Bdiv_038180c-t42_1-p1 | -
Ribonucleoside-diphosphate reductase (CDP) (glutaredoxin) | CDP + Glutaredoxin (reduced) -> DCDP + Glutaredoxin (oxidized) + H2O | cytosol | - | Bdiv_009120-t42_1-p1 | -
Ribonucleoside-diphosphate reductase (UDP) (glutaredoxin) | Glutaredoxin (reduced) + UDP -> DUDP + Glutaredoxin (oxidized) + H2O | cytosol | - | Bdiv_009120-t42_1-p1 | -
Nucleoside-diphosphate kinase (ATP:dUDP) | ATP + DUDP -> ADP + DUTP | cytosol | 2.7.4.6 | Bdiv_020750-t42_1-p1 or Bdiv_024130-t42_1-p1 or Bdiv_038180c-t42_1-p1 | -
DUTP diphosphatase | DUTP + H2O -> DUMP + H+ + Diphosphate | cytosol | 3.6.1.23, 3.6.1.9, 3.6.1.- | Bdiv_027400c-t42_1-p1 or Bdiv_040070-t42_1-p1 | -
5'-nucleotidase (dUMP) | DUMP + H2O -> Deoxyuridine + Phosphate | cytosol | 3.1.3.89, 3.1.3.5 | Bdiv_016860c-t42_1-p1 | -
Uridylate kinase (dUMP) | ATP + DUMP -> ADP + DUDP | cytosol | 2.7.4.9, 2.7.4.13, 2.7.4.4 | Bdiv_034980c-t42_1-p1 | -
Thymidylate synthase | DUMP + 5,10-Methylenetetrahydrofolate -> 7,8-Dihydrofolate + DTMP | cytosol | 2.1.1.45 | Bdiv_030660-t42_1-p1 | -
5'-nucleotidase (dTMP) | DTMP + H2O -> Phosphate + Thymidine | cytosol | 3.1.3.35, 3.1.3.89, 3.1.3.5 | Bdiv_016860c-t42_1-p1 | -
DTMP kinase | ATP + DTMP -> ADP + DTDP | cytosol | 2.7.4.9, 2.7.4.13, 2.7.4.12 | Bdiv_034980c-t42_1-p1 | -
Nucleoside-diphosphate kinase (ATP:dTDP) | ATP + DTDP -> ADP + DTTP | cytosol | 2.7.4.6 | Bdiv_020750-t42_1-p1 or Bdiv_024130-t42_1-p1 or Bdiv_038180c-t42_1-p1 | -
Ribonucleoside triphosphate reductase  ATP | ATP + Reduced thioredoxin -> DATP + H2O + Oxidized thioredoxin | cytosol | 1.17.4.2 | Bdiv_009640c-t42_1-p1 or Bdiv_016220-t42_1-p1 | -
Ribonucleoside triphosphate reductase  GTP | GTP + Reduced thioredoxin -> DGTP + H2O + Oxidized thioredoxin | cytosol | 1.17.4.2 | Bdiv_009640c-t42_1-p1 or Bdiv_016220-t42_1-p1 | -
Pyruvate kinase(4) | CDP + H+ + Phosphoenolpyruvate -> CTP + Pyruvate | cytosol | 2.7.1.40 | Bdiv_017200-t42_1-p1 | -
Deoxyadenylate kinase | ATP + DAMP -> ADP + DADP | cytosol | 2.7.4.11, 2.7.4.3, 2.7.4.13 | (Bdiv_020750-t42_1-p1 and Bdiv_020750-t42_1-p1) or (Bdiv_024130-t42_1-p1 and Bdiv_024130-t42_1-p1) or Bdiv_014670-t42_1-p1 or Bdiv_020750-t42_1-p1 or Bdiv_024130-t42_1-p1 | -
Guanylate cyclase | GTP -> 3',5'-Cyclic GMP + Diphosphate | cytosol | 4.6.1.2, 4.6.1.1 | Bdiv_008390c-t42_1-p1 | -
3',5'-cyclic-nucleotide phosphodiesterase | 3',5'-Cyclic GMP + H2O -> GMP + H+ | cytosol | 3.1.4.35, 3.1.4.17 | Bdiv_005210c-t42_1-p1 | -
Guanylate kinase (GMP:ATP) | ATP + GMP -> ADP + GDP | cytosol | 2.7.4.8 | Bdiv_004100c-t42_1-p1 | -
Nucleoside triphosphate pyrophosphorylase (xtp) | H2O + XTP -> H+ + Diphosphate + Xanthosine 5'-phosphate | cytosol | 3.6.1.66, 3.6.1.- | Bdiv_040070-t42_1-p1 | -
5'-nucleotidase (XMP) | H2O + Xanthosine 5'-phosphate -> Phosphate + Xanthosine | cytosol | 3.1.3.5 | Bdiv_016860c-t42_1-p1 | -
Adentylate kinase (GTP) | AMP + GTP -> ADP + GDP | cytosol | 2.7.4.10, 2.7.4.4 | Bdiv_020750-t42_1-p1 or Bdiv_024130-t42_1-p1 | -
Adenylate cyclase | ATP -> CAMP + Diphosphate | cytosol | 4.6.1.1 | Bdiv_008390c-t42_1-p1 | -
3',5'-cyclic-nucleotide phosphodiesterase | CAMP + H2O -> AMP + H+ | cytosol | 3.1.4.53, 3.1.4.17 | Bdiv_005210c-t42_1-p1 or Bdiv_022850c-t42_1-p1 | -
Adenine phosphoribosyltransferase | Adenine + 5-Phospho-alpha-D-ribose 1-diphosphate -> AMP + Diphosphate | cytosol | 2.4.2.7, 2.4.2.8 | Bdiv_012960c-t42_1-p1 | -
Ap4A synthetase | 2 ATP + H+ -> P1,P4-Bis(5'-adenosyl) tetraphosphate + Diphosphate | cytosol | 2.7.7 | Bdiv_029740-t42_1-p1 or Bdiv_030970-t42_1-p1 | -
Cytosine deaminase | Cytosine + H2O + H+ -> Ammonium + Uracil | cytosol | 3.5.4.1 | Bdiv_018210-t42_1-p1 | -
Nucleoside-diphosphate kinase (ATP:GDP) | ATP + GDP -> ADP + GTP | cytosol | 2.7.4.6 | Bdiv_020750-t42_1-p1 or Bdiv_024130-t42_1-p1 or Bdiv_038180c-t42_1-p1 | -
Nucleoside-diphosphate kinase (ATP:UDP) | ATP + UDP -> ADP + UTP | cytosol | 2.7.4.6 | Bdiv_020750-t42_1-p1 or Bdiv_024130-t42_1-p1 or Bdiv_038180c-t42_1-p1 | -
Ribonucleoside triphosphate reductase  UTP | Reduced thioredoxin + UTP -> DUTP + H2O + Oxidized thioredoxin | cytosol | 1.17.4.2 | Bdiv_009640c-t42_1-p1 or Bdiv_016220-t42_1-p1 | -
Nucleoside triphosphate pyrophosphorylase (utp) | H2O + UTP -> H+ + Diphosphate + UMP | cytosol | 3.6.1.8, 3.6.1.9 | Bdiv_040070-t42_1-p1 | -
5'-nucleotidase (UMP) | H2O + UMP -> Phosphate + Uridine | cytosol | 3.1.3.5 | Bdiv_016860c-t42_1-p1 | -
Nicotinate-nucleotide adenylyltransferase | ATP + H+ + Nicotinate D-ribonucleotide -> Deamino-NAD+ + Diphosphate | cytosol | 2.7.7.1, 2.7.7.18 | Bdiv_038920-t42_1-p1 | -
5'-nucleotidase (CMP) | CMP + H2O -> Cytidine + Phosphate | cytosol | 3.1.3.91, 3.1.3.5 | Bdiv_016860c-t42_1-p1 | -
5'-nucleotidase (dAMP) | DAMP + H2O -> Deoxyadenosine + Phosphate | cytosol | 3.1.3.89, 3.1.3.5 | Bdiv_016860c-t42_1-p1 | -
Deoxyadenosine deaminase | Deoxyadenosine + H2O + H+ -> Deoxyinosine + Ammonium | cytosol | 3.5.4.4 | Bdiv_003160-t42_1-p1 | -
Ribonucleoside-diphosphate reductase (GDP) | GDP + Reduced thioredoxin -> DGDP + H2O + Oxidized thioredoxin | cytosol | 1.17.4.1 | (Bdiv_009640c-t42_1-p1 and Bdiv_020310-t42_1-p1 and Bdiv_023390c-t42_1-p1) or (Bdiv_016220-t42_1-p1 and Bdiv_020310-t42_1-p1 and Bdiv_023390c-t42_1-p1) or (Bdiv_020310-t42_1-p1 and Bdiv_023390c-t42_1-p1) or Bdiv_020310-t42_1-p1 or Bdiv_021830-t42_1-p1 | -
Adenylate kinase | AMP + ATP -> 2 ADP | cytosol | 2.7.4.3 | Bdiv_014670-t42_1-p1 or Bdiv_020750-t42_1-p1 or Bdiv_024130-t42_1-p1 | -
Adentylate kinase (ITP) | AMP + ITP -> ADP + IDP | cytosol | - | Bdiv_020750-t42_1-p1 or Bdiv_024130-t42_1-p1 | -
5'-nucleotidase (dCMP) | DCMP + H2O -> Deoxycytidine + Phosphate | cytosol | 3.1.3.89, 3.1.3.5 | Bdiv_016860c-t42_1-p1 | -
Nucleoside triphosphate pyrophosphorylase (gtp) | GTP + H2O -> GMP + H+ + Diphosphate | cytosol | 3.6.1.8, 3.6.1.9, 3.6.1.- | Bdiv_040070-t42_1-p1 | -
Nucleoside triphosphate pyrophosphorylase (itp) | H2O + ITP -> H+ + IMP + Diphosphate | cytosol | 3.6.1.8, 3.6.1.9, 3.6.1.- | Bdiv_040070-t42_1-p1 | -
5'-nucleotidase (IMP) | H2O + IMP -> Inosine + Phosphate | cytosol | 3.1.3.99, 3.1.3.5 | Bdiv_016860c-t42_1-p1 | -
Ribonucleoside-diphosphate reductase (ADP) | ADP + Reduced thioredoxin -> DADP + H2O + Oxidized thioredoxin | cytosol | 1.17.4.1 | (Bdiv_009640c-t42_1-p1 and Bdiv_020310-t42_1-p1 and Bdiv_023390c-t42_1-p1) or (Bdiv_016220-t42_1-p1 and Bdiv_020310-t42_1-p1 and Bdiv_023390c-t42_1-p1) or (Bdiv_020310-t42_1-p1 and Bdiv_023390c-t42_1-p1) or Bdiv_020310-t42_1-p1 or Bdiv_021830-t42_1-p1 | -
Ribonucleoside-diphosphate reductase (UDP) | Reduced thioredoxin + UDP -> DUDP + H2O + Oxidized thioredoxin | cytosol | 1.17.4.1 | (Bdiv_009640c-t42_1-p1 and Bdiv_020310-t42_1-p1 and Bdiv_023390c-t42_1-p1) or (Bdiv_016220-t42_1-p1 and Bdiv_020310-t42_1-p1 and Bdiv_023390c-t42_1-p1) or (Bdiv_020310-t42_1-p1 and Bdiv_023390c-t42_1-p1) or Bdiv_020310-t42_1-p1 or Bdiv_021830-t42_1-p1 | -
Pyruvate kinase(2) | H+ + Phosphoenolpyruvate + UDP -> Pyruvate + UTP | cytosol | 2.7.1.40 | Bdiv_017200-t42_1-p1 | -
Pyruvate kinase(3) | GDP + H+ + Phosphoenolpyruvate -> GTP + Pyruvate | cytosol | 2.7.1.40 | Bdiv_017200-t42_1-p1 or Bdiv_034500-t42_1-p1 | -

Genes: Bdiv_020750-t42_1-p1, Bdiv_024130-t42_1-p1, Bdiv_027400c-t42_1-p1, Bdiv_040070-t42_1-p1, Bdiv_038180c-t42_1-p1, Bdiv_016860c-t42_1-p1, Bdiv_009120-t42_1-p1, Bdiv_009640c-t42_1-p1, Bdiv_020310-t42_1-p1, Bdiv_023390c-t42_1-p1, Bdiv_016220-t42_1-p1, Bdiv_021830-t42_1-p1, Bdiv_017200-t42_1-p1, Bdiv_014670-t42_1-p1, Bdiv_004100c-t42_1-p1, Bdiv_008390c-t42_1-p1, Bdiv_012960c-t42_1-p1, Bdiv_029740-t42_1-p1, Bdiv_030970-t42_1-p1, Bdiv_018210-t42_1-p1, Bdiv_034980c-t42_1-p1, Bdiv_038920-t42_1-p1, Bdiv_005210c-t42_1-p1, Bdiv_022850c-t42_1-p1, Bdiv_003160-t42_1-p1, Bdiv_030660-t42_1-p1, Bdiv_034500-t42_1-p1